One subsystem of Model_iJB785 (Doeme/ISB18), a genome-scale metabolic model of Synechococcus elongatus PCC 7942 = FACHB-805: 10 reactions and 11 genes.

1. D-Glycerate:NADP+ 2-oxidoreductase
   H+ + NADPH + Hydroxypyruvate → D-Glycerate + NADP+  (cytosol)
   Genes: Synpcc7942_1857

2. Glycerate kinase, EC 2.7.1.31
   D-Glycerate + ATP → ADP + H+ + 3-Phospho-D-glycerate  (cytosol)
   Genes: Synpcc7942_0996

3. Phosphoglycolate phosphatase, EC 3.1.3.18
   2-Phosphoglycolate + H2O → Orthophosphate + Glycolate  (cytosol)
   Genes: Synpcc7942_2613

4. Glycolate dehydrogenase (NAD), EC 1.1.1.26, 1.1.1.29, 1.1.1.79
   Glycolate + NAD+ → NADH + H+ + Glyoxylate  (cytosol)
   Genes: (Synpcc7942_0276 and Synpcc7942_1717 and Synpcc7942_1718) or (Synpcc7942_0567)

5. Gylcine dehydrogenase (deamidating)
   H2O + NAD+ + Glycine ⇌ NADH + H+ + Glyoxylate + ammonium ion  (cytosol)
   Genes: Synpcc7942_1760

6. Glyoxylate dehydrogenase, EC 1.2.3.5
   Oxygen + H2O + Glyoxylate ⇌ H+ + Oxalate + H2O2  (cytosol)

7. Oxalate decarboxylase, EC 4.1.1.2
   H+ + Oxalate → CO2 + Formate  (cytosol)
   Genes: Synpcc7942_2388

8. Formate dehydrogenase (cytochrome c553)
   Oxygen + 2 H+ + 2 Formate → 2 CO2 + 2 H2O  (cytosol)
   Genes: Synpcc7942_2387

9. Alanine glyoxylate aminotransferase, EC 2.6.1.44
   L-Alanine + Glyoxylate → Pyruvate + Glycine  (cytosol)
   Genes: Synpcc7942_2160

10. Tartronate semialdehyde reductase (NADP)
   H+ + 2-Hydroxy-3-oxopropanoate + NADPH → D-Glycerate + NADP+  (cytosol)
   Genes: Synpcc7942_1857

Genes: Synpcc7942_1760, Synpcc7942_2388, Synpcc7942_0996, Synpcc7942_1857, Synpcc7942_2613, Synpcc7942_0276, Synpcc7942_1717, Synpcc7942_1718, Synpcc7942_0567, Synpcc7942_2160, Synpcc7942_2387

Subsystem: Photorespiration/Glyoxylate Degredation